Aminoacyl-tRNA biosynthesis in Brucella canis HSK A52141
Subsystem of Path2Models BMID000000141122, a genome-scale metabolic model of Brucella canis HSK A52141. It holds 26 reactions and 52 genes.
The model assigns no subsystems; reactions are grouped by the KEGG pathway of their KEGG reaction, so a group may be only a fragment of its pathway. Arrows are two-way because the pipeline did not curate directions.

- (6S)-5,6,7,8-tetrahydrofolate + N-formylmethionyl-tRNA(fMet) ⇌ 10-formyltetrahydrofolate(2-) + Met-tRNA(Met) in the intracellular. 10-Formyltetrahydrofolate:L-methionyl-tRNA N-formyltransferase (EC 2.1.2.9), encoded by BCA52141_II1519.
- H(+) + diphosphate(3-) + AMP + Met-tRNA(Met) ⇌ ATP + L-methionine zwitterion + tRNA(Met) in the intracellular. L-Methionine:tRNAMet ligase (AMP-forming) (EC 6.1.1.10), encoded by BCA52141_I0140 or MetaCyc_GJV1_90_MONOMER.
- H(+) + ATP + L-cysteine zwitterion + tRNA(Cys) ⇌ diphosphate(3-) + AMP + L-cysteinyl-tRNA(Cys) in the intracellular. L-Cysteine:tRNA(Cys) ligase (AMP-forming) (EC 6.1.1.16), encoded by BCA52141_I0641 or MetaCyc_GJV1_408_MONOMER.
- ATP + L-glutamate + tRNA(Glu) ⇌ diphosphate(3-) + AMP + L-glutamyl-tRNA(Glu) in the intracellular. L-glutamate:tRNA(Glu) ligase (AMP-forming) (EC 6.1.1.17, 6.1.1.24), encoded by BCA52141_I0106 or BCA52141_I3343 or MetaCyc_GJV1_70_MONOMER or MetaCyc_GJV1_1597_MONOMER or MetaCyc_GJV1_2111_MONOMER.
- H2O + ATP + L-glutamine zwitterion + L-glutamyl-tRNA(Glu) ⇌ 2 H(+) + ADP + L-glutamate + Gln-tRNA(Gln) + phosphate in the intracellular. Glu-tRNA(Gln):L-glutamine amido-ligase(ADP-forming) (EC 6.3.5.7), encoded by BCA52141_I0290 or BCA52141_I0794 or BCA52141_II0326 or BCA52141_II0329 or BCA52141_II1563 or MetaCyc_GJV1_2386_MONOMER or MetaCyc_GJV1_185_MONOMER.
- H(+) + diphosphate(3-) + AMP + Gln-tRNA(Gln) ⇌ ATP + L-glutamine zwitterion + tRNA(Gln) in the intracellular. L-Glutamine:tRNA(Gln) ligase (AMP-forming) (EC 6.1.1.18), no gene assigned.
- H2O + ATP + L-glutamine zwitterion + L-aspartyl-tRNA(Asn) ⇌ 2 H(+) + ADP + L-glutamate + Asn-tRNA(Asn) + phosphate in the intracellular. Asp-tRNA(Asn):L-glutamine amido-ligase (ADP-forming) (EC 6.3.5.6), encoded by BCA52141_I0290 or BCA52141_I0794 or BCA52141_II0326 or BCA52141_II0329 or BCA52141_II1563 or MetaCyc_GJV1_2386_MONOMER or MetaCyc_GJV1_185_MONOMER.
- H(+) + diphosphate(3-) + AMP + Asn-tRNA(Asn) ⇌ L-asparagine zwitterion + ATP + tRNA(Asn) in the intracellular. L-Asparagine:tRNA(Asn) ligase (AMP-forming) (EC 6.1.1.22), no gene assigned.
- ATP + L-aspartate(1-) + tRNA(Asn) ⇌ diphosphate(3-) + AMP + L-aspartyl-tRNA(Asn) in the intracellular. L-Aspartate:tRNAAsp ligase (AMP-forming) (EC 6.1.1.-, 6.1.1.23), no gene assigned.
- ATP + L-aspartate(1-) + tRNA(Asp) ⇌ diphosphate(3-) + AMP + L-aspartyl-tRNA(Asn) in the intracellular. L-Aspartate:tRNA(Asp) ligase (AMP-forming) (EC 6.1.1.12, 6.1.1.23), encoded by BCA52141_I0530 or MetaCyc_GJV1_331_MONOMER.
- H(+) + diphosphate(3-) + AMP + L-isoleucyl-tRNA(Ile) ⇌ L-isoleucine zwitterion + ATP + tRNA(Ile) in the intracellular. L-Isoleucine:tRNA(Ile) ligase (AMP-forming) (EC 6.1.1.5), encoded by BCA52141_II0925 or MetaCyc_GJV1_2771_MONOMER.
- H(+) + diphosphate(3-) + AMP + L-histidyl-tRNA(His) ⇌ L-histidine zwitterion + ATP + tRNA(His) in the intracellular. L-Histidine:tRNA(His) ligase (AMP-forming) (EC 6.1.1.21), encoded by BCA52141_II0949 or MetaCyc_GJV1_2785_MONOMER.
- H(+) + diphosphate(3-) + AMP + L-phenylalanyl-tRNA(Phe) ⇌ ATP + tRNA(Phe) + L-phenylalanine in the intracellular. L-Phenylalanine:tRNA(Ala) ligase (AMP-forming) (EC 6.1.1.20), encoded by BCA52141_I1801 or BCA52141_I1803 or MetaCyc_GJV1_1130_MONOMER or MetaCyc_GJV1_1131_MONOMER.
- 2 H(+) + diphosphate(3-) + AMP + Arg-tRNA(Arg) ⇌ ATP + L-argininium(1+) + tRNA(Arg) in the intracellular. L-Arginine:tRNA(Arg) ligase (AMP-forming) (EC 6.1.1.19), encoded by BCA52141_I0328 or MetaCyc_GJV1_208_MONOMER.
- H(+) + diphosphate(3-) + AMP + glycyl-tRNA(Gly) ⇌ glycine + ATP + tRNA(Gly) in the intracellular. glycine:tRNA(Gly) ligase (AMP-forming) (EC 6.1.1.14), encoded by BCA52141_I1042 or BCA52141_I1045 or MetaCyc_GJV1_671_MONOMER or MetaCyc_GJV1_672_MONOMER or MetaCyc_GJV1_673_MONOMER.
- H(+) + diphosphate(3-) + AMP + L-seryl-tRNA(Ser) ⇌ ATP + L-serine + tRNA(Ser) in the intracellular. L-Serine:tRNA(Ser) ligase (AMP-forming) (EC 6.1.1.11), encoded by BCA52141_I0314 or MetaCyc_GJV1_200_MONOMER.
- H(+) + ATP + L-serine + tRNA(Sec) ⇌ diphosphate(3-) + AMP + L-seryl-tRNA(Sec) in the intracellular. L-serine:tRNASec ligase (AMP-forming) (EC 6.1.1.11), encoded by BCA52141_I0314 or MetaCyc_GJV1_200_MONOMER.
- H(+) + diphosphate(3-) + AMP + L-valyl-tRNA(Val) ⇌ L-valine zwitterion + ATP + tRNA(Val) in the intracellular. L-Valine:tRNAVal ligase (AMP-forming) (EC 6.1.1.9), encoded by BCA52141_I0210 or MetaCyc_GJV1_136_MONOMER.
- H(+) + diphosphate(3-) + AMP + Ala-tRNA(Ala) ⇌ ATP + L-alanine zwitterion + tRNA(Ala) in the intracellular. L-Alanine:tRNA(Ala) ligase (AMP-forming) (EC 6.1.1.7), encoded by BCA52141_I3255 or MetaCyc_GJV1_30_MONOMER or MetaCyc_GJV1_2057_MONOMER.
- H(+) + ATP + L-lysinium(1+) + MNXM95609 ⇌ diphosphate(3-) + AMP + L-lysyl-tRNA(Lys) in the intracellular. L-Lysine:tRNALys ligase (AMP-forming) (EC 6.1.1.6), encoded by BCA52141_II0079.
- H(+) + diphosphate(3-) + AMP + Leu-tRNA(Leu) ⇌ L-leucine zwitterion + ATP + tRNA(Leu) in the intracellular. L-Leucine:tRNA(Leu) ligase (AMP-forming) (EC 6.1.1.4), encoded by BCA52141_I2311 or MetaCyc_GJV1_1448_MONOMER.
- H(+) + diphosphate(3-) + AMP + L-threonyl-tRNA(Thr) ⇌ L-threonine zwitterion + ATP + tRNA(Thr) in the intracellular. L-Threonine:tRNA(Thr) ligase (AMP-forming) (EC 6.1.1.3), encoded by BCA52141_I0022 or MetaCyc_GJV1_13_MONOMER.
- H(+) + diphosphate(3-) + AMP + L-tryptophyl-tRNA(Trp) ⇌ ATP + tRNA(Trp) + L-tryptophan zwitterion in the intracellular. L-Tryptophan -tRNA(Trp) ligase (AMP-forming) (EC 6.1.1.2), encoded by BCA52141_I1464 or MetaCyc_GJV1_924_MONOMER.
- H(+) + diphosphate(3-) + AMP + L-tyrosyl-tRNA(Tyr) ⇌ ATP + L-tyrosine zwitterion + tRNA(Tyr) in the intracellular. L-Tyrosine:tRNA(Tyr) ligase (AMP-forming) (EC 6.1.1.1), encoded by BCA52141_I0240 or MetaCyc_GJV1_157_MONOMER.
- H(+) + diphosphate(3-) + AMP + L-prolyl-tRNA(Pro) ⇌ L-proline + ATP + tRNA(Pro) in the intracellular. L-proline:tRNA(Pro) ligase (AMP-forming) (EC 6.1.1.15), encoded by BCA52141_I0414 or MetaCyc_GJV1_263_MONOMER.
- H(+) + ATP + tRNA(Gln) + L-glutamate ⇌ diphosphate(3-) + AMP + L-glutamyl-tRNA(Glu) in the intracellular. L-Glutamate:tRNA(Gln) ligase (AMP-forming) (EC 6.1.1.24), encoded by MetaCyc_GJV1_2111_MONOMER.

Genes: BCA52141_II1519, BCA52141_I0106, BCA52141_I3343, MetaCyc_GJV1_70_MONOMER, MetaCyc_GJV1_1597_MONOMER, MetaCyc_GJV1_2111_MONOMER, BCA52141_II0925, MetaCyc_GJV1_2771_MONOMER, BCA52141_II0949, MetaCyc_GJV1_2785_MONOMER, BCA52141_I1801, BCA52141_I1803, MetaCyc_GJV1_1130_MONOMER, MetaCyc_GJV1_1131_MONOMER, BCA52141_I0328, MetaCyc_GJV1_208_MONOMER, BCA52141_I0641, MetaCyc_GJV1_408_MONOMER, BCA52141_I1042, BCA52141_I1045, MetaCyc_GJV1_671_MONOMER, MetaCyc_GJV1_672_MONOMER, MetaCyc_GJV1_673_MONOMER, BCA52141_I0530, MetaCyc_GJV1_331_MONOMER, BCA52141_I0314, MetaCyc_GJV1_200_MONOMER, BCA52141_I0140, MetaCyc_GJV1_90_MONOMER, BCA52141_I0210, MetaCyc_GJV1_136_MONOMER, BCA52141_I3255, MetaCyc_GJV1_30_MONOMER, MetaCyc_GJV1_2057_MONOMER, BCA52141_II0079, BCA52141_I2311, MetaCyc_GJV1_1448_MONOMER, BCA52141_I0022, MetaCyc_GJV1_13_MONOMER, BCA52141_I1464, MetaCyc_GJV1_924_MONOMER, BCA52141_I0240, MetaCyc_GJV1_157_MONOMER, BCA52141_I0414, MetaCyc_GJV1_263_MONOMER, BCA52141_I0290, BCA52141_I0794, BCA52141_II0326, BCA52141_II0329, BCA52141_II1563, MetaCyc_GJV1_2386_MONOMER, MetaCyc_GJV1_185_MONOMER